SRR9220310.asm1 (Gibbons-Lab/2021_microbiome_course_data): Tyrosine, Tryptophan, and Phenylalanine Metabolism
Organism: an organism or community that the file does not name
18 reactions and 19 genes.
The model file names no subsystems; reactions are grouped by the subsystem or pathway that their identifiers have in BiGG, VMH, KEGG or MetaCyc, so a group may be only a fragment of its pathway.

1. Amidase, EC 3.5.1.11, 3.5.1.4
   H2O + 2 Phenylacetamide → Ammonium + Phenylacetic acid  (cytosol)
   Genes: k141_45_9 or k141_84_30
   KEGG R02540; MetaNetX MNXR95813

2. 3-deoxy-D-arabino-heptulosonate 7-phosphate synthetase, EC 2.5.1.54
   D-Erythrose 4-phosphate + H2O + Phosphoenolpyruvate → 2-Dehydro-3-deoxy-D-arabino-heptonate 7-phosphate + Phosphate  (cytosol)
   Genes: k141_36_32 or k141_97_9
   Rhea 14717, 14718; KEGG R01826; MetaNetX MNXR97218

3. 3-dehydroquinate synthase, EC 4.2.3.4
   2-Dehydro-3-deoxy-D-arabino-heptonate 7-phosphate → 3-Dehydroquinate + Phosphate  (cytosol)
   Genes: k141_97_7
   Rhea 21968, 21969; KEGG R03083; MetaNetX MNXR97447

4. 3-dehydroquinate dehydratase, irreversible, EC 4.2.1.10
   3-Dehydroquinate → 3-Dehydroshikimate + H2O  (cytosol)
   Genes: k141_20_1 or k141_54_55 or k141_97_7
   Rhea 21096, 21097; KEGG R03084; MetaNetX MNXR97449

5. Shikimate dehydrogenase, EC 1.1.1.25, 1.1.1.282
   3-Dehydroshikimate + H+ + Nicotinamide adenine dinucleotide phosphate - reduced ⇌ Nicotinamide adenine dinucleotide phosphate + Shikimate  (cytosol)
   Genes: k141_2_34 or k141_97_7
   Rhea 17737, 17738; KEGG R02413; MetaNetX MNXR104378

6. Shikimate kinase, EC 2.7.1.71
   ATP + Shikimate → ADP + H+ + Shikimate 5-phosphate  (cytosol)
   Genes: k141_2_35 or k141_97_7
   Rhea 13121, 13122; KEGG R02412; MetaNetX MNXR104379

7. 3-phosphoshikimate 1-carboxyvinyltransferase, EC 2.5.1.19
   Phosphoenolpyruvate + Shikimate 5-phosphate ⇌ 5-O-(1-Carboxyvinyl)-3-phosphoshikimate + Phosphate  (cytosol)
   Genes: k141_97_6 or k141_97_7
   Rhea 21256, 21257; KEGG R03460; MetaNetX MNXR103226

8. Chorismate synthase, EC 4.2.3.5
   5-O-(1-Carboxyvinyl)-3-phosphoshikimate → Chorismate + Phosphate  (cytosol)
   Genes: k141_97_5
   Rhea 21020, 21021; KEGG R01714; MetaNetX MNXR96709

9. Chorismate mutase, EC 5.4.99.5
   Chorismate → Prephenate  (cytosol)
   Genes: k141_36_32 or k141_36_33 or k141_54_17 or k141_97_4 or k141_97_9
   Rhea 13897, 13898; KEGG R01715; MetaNetX MNXR96708

10. Prephenate dehydrogenase, EC 1.3.1.12
   Nicotinamide adenine dinucleotide + Prephenate → 3-(4-Hydroxyphenyl)pyruvate + CO2 + Nicotinamide adenine dinucleotide - reduced  (cytosol)
   Genes: k141_97_4 or k141_97_8
   Rhea 13869, 13870; KEGG R01728; MetaNetX MNXR103121

11. Tyrosine transaminase, EC 2.6.1.1, 2.6.1.5, 2.6.1.57, 2.6.1.9
   2-Oxoglutarate + L-Tyrosine ⇌ 3-(4-Hydroxyphenyl)pyruvate + L-Glutamate  (cytosol)
   Genes: k141_54_26 or k141_84_105 or k141_84_61
   Rhea 15093, 15094; KEGG R00734; MetaNetX MNXR105000

12. Tyrosine transaminase  irreversible, EC 2.6.1.1, 2.6.1.5, 2.6.1.57, 2.6.1.9
   3-(4-Hydroxyphenyl)pyruvate + L-Glutamate → 2-Oxoglutarate + L-Tyrosine  (cytosol)
   Genes: k141_54_26 or k141_67_13
   Rhea 15093, 15094; KEGG R00734; MetaNetX MNXR105000

13. Phenylalanine transaminase, EC 2.6.1.1, 2.6.1.5, 2.6.1.57, 2.6.1.9
   2-Oxoglutarate + L-Phenylalanine ⇌ L-Glutamate + Phenylpyruvate  (cytosol)
   Genes: k141_54_26 or k141_67_13 or k141_84_105 or k141_84_61
   Rhea 25152, 25153; KEGG R00694; MetaNetX MNXR126234

14. Prephenate dehydratase, EC 4.2.1.51, 4.2.1.91
   H+ + Prephenate → CO2 + H2O + Phenylpyruvate  (cytosol)
   Genes: k141_36_33
   Rhea 21648, 21649; KEGG R01373; MetaNetX MNXR126086

15. Anthranilate phosphoribosyltransferase, EC 2.4.2.18
   Anthranilate + 5-Phospho-alpha-D-ribose 1-diphosphate → Diphosphate + N-(5-Phospho-D-ribosyl)anthranilate  (cytosol)
   Rhea 11768, 11769; KEGG R01073; MetaNetX MNXR95842

16. Phosphoribosylanthranilate isomerase (irreversible), EC 5.3.1.24
   N-(5-Phospho-D-ribosyl)anthranilate → 1-(2-Carboxyphenylamino)-1-deoxy-D-ribulose 5-phosphate  (cytosol)
   Rhea 21540, 21541; KEGG R03509; MetaNetX MNXR103156

17. Indole-3-glycerol-phosphate synthase, EC 4.1.1.48
   1-(2-Carboxyphenylamino)-1-deoxy-D-ribulose 5-phosphate + H+ → C'-(3-Indolyl)-glycerol 3-phosphate + CO2 + H2O  (cytosol)
   Rhea 23476, 23477; KEGG R03508; MetaNetX MNXR100814

18. Tryptophan synthase (indoleglycerol phosphate), EC 4.2.1.20
   C'-(3-Indolyl)-glycerol 3-phosphate + L-Serine → Glyceraldehyde 3-phosphate + H2O + L-Tryptophan  (cytosol)
   Rhea 10532, 10533; KEGG R02722; MetaNetX MNXR104343